# Vibrio cholerae infection - Acinetobacter baumannii AB0057
KEGG pathway abn05110
Organism: Acinetobacter baumannii AB0057 (Prokaryotes > Bacteria > other Gammaproteobacteria > Acinetobacter)
Genes are placed on KEGG's reference pathway by orthology. The organism may not use every step.
Class: Human Diseases > Infectious disease: bacterial

Cholera toxin (CTX) is one of the main virulence factors of Vibrio cholerae. Once secreted, CTX B-chain (CTXB) binds to ganglioside GM1 on the surface of the host's cells. After binding takes place, the entire CTX complex is carried from plasma membrane (PM) to endoplasmic reticulum (ER). In the ER, the A-chain (CTXA) is recognized by protein disulfide isomerase (PDI), unfolded, and delivered to the membrane where the membrane-associated ER-oxidase, Ero1, oxidizes PDI to release the CTXA into the protein-conducting channel, Sec61. CTXA is then retro-translocated to the cytosol and induces water and electrolyte secretion by increasing cAMP levels via adenylate cyclase (AC) to exert toxicity. Other than CTX, Vibrio cholerae generates several toxins that are perilous to eukaryotic cells. Zonula occludens toxin (ZOT) causes tight junction disruption through protein kinase C-dependent actin polymerization. RTX toxin (RtxA) causes actin depolymerization by covalently cross-linking actin monomers into dimers, trimers, and higher multimers. Vibrio cholerae cytolysin (VCC) is an important pore-forming toxin. The assembly of VCC anion channels in cells cause vacuolization and lysis.

Genes
* AB57_2014: zonula occludens toxin [K10954]
* AB57_2027: zonula occludens toxin [K10954]
* AB57_2035: hypothetical protein [K10954]
* AB57_2046: zonula occludens toxin [K10954]
* AB57_2062: zonula occludens toxin [K10954]
